SRR9275430.asm1 (Gibbons-Lab/2021_microbiome_course_data): genome-scale metabolic model of an organism or community that the file does not name
File SRR9275430.asm1.xml.gz in the GitHub repository Gibbons-Lab/2021_microbiome_course_data.
Description: This model was built with CarveMe version 1.5.1

The model has 2188 reactions, 1395 metabolites and 551 genes. Metabolites by compartment: cytosol 960, extracellular space 221, periplasm 214.
The model file names no subsystems; reactions are grouped by the subsystem or pathway that their identifiers have in BiGG, VMH, KEGG or MetaCyc, so a group may be only a fragment of its pathway.

Subsystems (reactions, genes):
- Exchange and demand reactions: 221, 0
- Transport, Inner Membrane: 198, 98
- Transport: 159, 105
- Alternate Carbon Metabolism: 109, 81
- Cofactor and Prosthetic Group Biosynthesis: 102, 69
- Glycerophospholipid metabolism: 95, 10
- Nucleotide Salvage Pathway: 83, 44
- Transport, Outer Membrane Porin: 76, 1
- PHAs Metabolism: 73, 1
- Fatty Acid Metabolism: 66, 12
- Cell Envelope Biosynthesis: 49, 24
- Reactions with no subsystem: 47, 28
- Inorganic Ion Transport and Metabolism: 45, 37
- Transport, extracellular: 44, 28
- Amino Acid Metabolism: 40, 24
- Membrane Lipid Metabolism: 34, 4
- Arginine and proline metabolism: 32, 20
- Purine and Pyrimidine Biosynthesis: 28, 32
- Methionine Metabolism: 28, 19
- Glycolysis / Gluconeogenesis: 23, 24
- Tyrosine, Tryptophan, and Phenylalanine Metabolism: 22, 24
- Valine, leucine, and isoleucine metabolism: 20, 16
- Histidine metabolism: 17, 14
- Transport, Outer Membrane: 16, 0
- Amino acids and related molecules: 16, 10
- Threonine and Lysine Metabolism: 16, 20
- Cofactor and Prosthetic Group Metabolism: 16, 15
- Nucleotide Metabolism: 15, 15
- Alternate Carbon and Nitrogen source, Amines and Polyamines Metabolism: 14, 3
- Pentose phosphate pathway: 14, 12
- Murein Recycling: 13, 8
- Cysteine Metabolism: 13, 14
- Butanoate metabolism: 13, 8
- Citric Acid Cycle: 13, 17
- Oxidative Phosphorylation: 13, 17
- Starch and sucrose metabolism: 13, 13
- Folate Metabolism: 13, 13
- Pyruvate metabolism: 12, 16
- ATP-driven transport: 12, 14
- Purine metabolism: 11, 9
- Glycine and Serine Metabolism: 10, 15
- Xenobiotic tolerance: 10, 1
- Carbohydrates and related molecules: 9, 5
- Polyprenyl Metabolism: 8, 3
- Metabolite Repair: 8, 1
- Nucleotides and nucleic acids: 8, 3
- Alanine and Aspartate Metabolism: 7, 12
- Glycine, serine and threonine metabolism: 7, 8
- Secondary transporters: 7, 4
- Fatty acid activation: 7, 6
- Glutamate metabolism: 7, 13
- Fructose and mannose metabolism: 6, 6
- Nitrogen metabolism: 6, 3
- Valine, leucine and isoleucine degradation: 6, 4
- Iron uptake and metabolism: 6, 3
- Lipid Metabolism: 6, 3
- Transport, ABC system: 5, 9
- Lysine metabolism: 5, 4
- Transport of unknown mechanism: 5, 0
- Redox Metabolism: 5, 5
- Aromatic Compound degradation: 5, 2
- Folate biosynthesis: 5, 3
- Carbohydrate Metabolism: 5, 2
- Murein Biosynthesis: 5, 4
- Thiamine metabolism: 4, 2
- Methylglyoxal Metabolism: 4, 11
- Transport, solvent extrusion: 4, 2
- Pyrimidine metabolism: 4, 3
- Glyoxylate and dicarboxylate metabolism: 4, 4
- Glyoxylate Metabolism: 4, 3
- Sterol Biosynthesis: 4, 1
- Fatty acid synthesis: 4, 1
- Xylan Metabolism: 4, 2
- Vitamins and Cofactor Biosynthesis: 4, 1
- Anaplerotic Reactions: 4, 5
- Central Metabolism: 3, 3
- Alanine, aspartate and glutamate metabolism: 3, 2
- Pentose and glucuronate interconversions: 3, 2
- Amino acid metabolism: Valine, Leucine and Isoleucine biosynthesis: 3, 3
- Riboflavin metabolism: 3, 2
- Nucleotides: 3, 1
- Purine metabolism (De novo): 3, 4
- Tryptophan metabolism: 3, 5
- Nicotinate and nicotinamide metabolism: 3, 2
- NAD Metabolism: 3, 2
- Fatty Acid Degradation: 3, 7
- Phosphate and sulfur: 3, 0
- PEP-dependent transporter: 3, 2
- Galactose metabolism: 3, 2
- Cell Wall/Membrane/Envelope Metabolism: 3, 2
- Ubiquinone and other terpenoid-quinone biosynthesis: 2, 0
- Selenoamino acid metabolism: 2, 2
- Lysine biosynthesis: 2, 2
- Stickland Reaction: 2, 2
- Glycerolipid metabolism: 2, 7
- Lysine degradation: 2, 0
- Other Amino Acid Metabolism: 2, 3
- Membrane bioenergetics: 2, 1
- One carbon pool by folate: 2, 1
- Energy Production and Conversion: 2, 1
- Cholesterol metabolism: 2, 2
- Glucan Metabolism: 2, 2
- Lipids: 2, 1
- Mannan Metabolism: 2, 0
- Terpenoid backbone biosynthesis: 2, 1
- Inositol phosphate metabolism: 2, 1
- Propanoate metabolism: 2, 2
- Sulfur metabolism: 2, 0
- Channel-type facilitator: 2, 1
- Biomass and maintenance functions: 2, 1
- TCA cycle: 2, 3
- Gluconeogenesis: 2, 1
- Vitamin B6 metabolism: 2, 1
- Phosphonate and phosphate metabolism: 2, 1
- Inorganic polyphosphates metabolism: 2, 1
- Aminosugar metabolism: 2, 3
- 1 2 Propanediol Catabolism: 1, 0
- Pantothenate and CoA biosynthesis: 1, 0
- Urea cycle and metabolism of amino groups: 1, 1
- Aromatic Acid Breakdown: 1, 1
- Aminosugars metabolism: 1, 1
- Alternate Carbon, Butanediol Metabolism: 1, 1
- Pyruvate Met: 1, 1
- aminophosphonate metabolism: 1, 0
- Coenzymes and prosthetic groups: 1, 1
- Amino acid metabolism: Cysteine and Methionine metabolism: 1, 1
- IMP Biosynthesis: 1, 2
- Phenylalanine, tyrosine and tryptophan biosynthesis: 1, 2
- beta-Alanine metabolism: 1, 1
- Cofactor and Prosthetic Group Biosynthesis, Pantothenate and CoA Biosynthesis: 1, 1
- Cell Envelope Biosynthesis, Cellulose Metabolism: 1, 1
- Other function: 1, 1
- Carbon metabolism: 1, 0
- Alternate Carbon and Nitrogen source, Ectoine Metabolism: 1, 1
- Alternate Carbon, Ascorbate and Aldarate Metabolism: 1, 1
- Alternate Carbon and Nitrogen source, D Amino acids Metabolism: 1, 0
- Pyrimidine catabolism: 1, 2
- Methionine Salvage: 1, 0
- Glutathione metabolism: 1, 1
- Hydrogen production: 1, 0
- Phenylacetyl-CoA pathway: 1, 1
- Sulfite metabolism: 1, 0
- Citrate cycle (TCA cycle): 1, 1
- Fatty acid elongation: 1, 1
- L-alpha-aminoadipic acid (L-AAA) biosynthesis: 1, 0
- Laminarine Metabolism: 1, 2
- Alternate Carbon: 1, 1
- Other: 1, 0
- NO3 transport: 1, 0
- Nitrite metabolism: 1, 1
- ORN transport: 1, 1
- Glycolysis: 1, 0
- Phenylalanine metabolism: 1, 0
- Pyruvate metabolism/TCA Reactions: 1, 1
- Calvin cycle/Pentose phosphate pathway: 1, 1
- Translation: 1, 2
- Raffinose Metabolism: 1, 1
- Alternate Carbon source: 1, 1
- Oxidoreduction of electron transfer metabolites: 1, 1
- Thiamin Biosynthesis: 1, 1
- Peptidoglycan Metabolism: 1, 1

Biomass reaction Biomass reaction: 0.000223 10-Formyltetrahydrofolate + 0.513689 L-Alanine + 0.000223 S-Adenosyl-L-methionine + 0.295792 L-Arginine + 0.241055 L-Asparagine + 0.241055 L-Aspartate + 54.1248 ATP + 0.005205 Calcium + 0.005205 Chloride + 0.000576 Coenzyme A + 0.0001 Co2+ + 0.133508 CTP + 0.000709 Copper + 0.09158 L-Cysteine + 0.026166 DATP + 0.027017 DCTP + 0.027017 DGTP + 0.026166 DTTP + 0.000223 Flavin adenine dinucleotide oxidized + 0.006715 Fe2+ + 0.007808 Iron (Fe3+) + 0.26316 L-Glutamine + 0.26316 L-Glutamate + 0.612638 Glycine + 0.215096 GTP + 48.6015 H2O + 0.094738 L-Histidine + 0.290529 L-Isoleucine + 0.195193 Potassium + 0.450531 L-Leucine + 0.343161 L-Lysine + 0.153686 L-Methionine + 0.008675 Magnesium + 0.000223 5,10-Methylenetetrahydrofolate + 0.000691 Manganese + 0.0001 Menaquinol 8 + 0.001831 Nicotinamide adenine dinucleotide + 0.000447 Nicotinamide adenine dinucleotide phosphate + 0.185265 L-Phenylalanine + 0.221055 L-Proline + 0.000223 Pyridoxal 5'-phosphate + 0.000223 Riboflavin C17H20N4O6 + 0.215792 L-Serine + 0.004338 Sulfate + 0.000223 5,6,7,8-Tetrahydrofolate + 0.000223 Thiamine diphosphate + 0.253687 L-Threonine + 0.056843 L-Tryptophan + 0.137896 L-Tyrosine + 0.1 Undecaprenyl-diphospho-N-acetylmuramoyl-(N-acetylglucosamine)-L-ala-D-glu-meso-2,6-diaminopimeloyl-D-ala-D-ala + 0.144104 UTP + 0.423162 L-Valine + 0.000341 Zinc => 53.95 ADP + 53.95 H+ + 53.9457 Phosphate + 0.773903 Diphosphate